Path2Models BMID000000140746: Pyrimidine metabolism
Organism: Citrobacter rodentium (strain ICC168)
82 reactions and 89 genes.
The model assigns no subsystems; reactions are grouped by the KEGG pathway of their KEGG reaction, so a group may be only a fragment of its pathway. Arrows are two-way because the pipeline did not curate directions.

1. ATP:UMP phosphotransferase (MNXR56029_i), EC 2.7.4.14, 2.7.4.22, 2.7.4.25, 2.7.4.4
   UDP + ADP ⇌ ATP + UMP(2-)  (intracellular)
   Genes: ROD_01741 or ROD_09781 or MetaCyc_GJIG_182_MONOMER or MetaCyc_GJIG_1004_MONOMER

2. UMP:diphosphate phospho-alpha-D-ribosyltransferase (MNXR56037_i), EC 2.4.2.9
   uracil + 5-phosphoribosyl diphosphate ⇌ diphosphate(3-) + UMP(2-)  (intracellular)
   Genes: ROD_24411 or MetaCyc_GJIG_2466_MONOMER

3. Orotidine-5'-phosphate:diphosphate phospho-alpha-D-ribosyl-transferase (MNXR55810_i), EC 2.4.2.10
   orotate + 5-phosphoribosyl diphosphate ⇌ diphosphate(3-) + orotidine 5'-phosphate(3-)  (intracellular)
   Genes: ROD_41731 or MetaCyc_GJIG_4218_MONOMER

4. orotidine-5'-phosphate carboxy-lyase (UMP-forming) (MNXR3967_i), EC 4.1.1.23
   H(+) + orotidine 5'-phosphate(3-) ⇌ CO(2) + UMP(2-)  (intracellular)
   Genes: ROD_17191 or MetaCyc_GJIG_1734_MONOMER

5. N-Carbamoyl-beta-alanine amidohydrolase (MNXR5290_i), EC 3.5.1.6
   2 H(+) + H2O + N-carbamoyl-beta-alaninate ⇌ CO(2) + beta-alanine zwitterion + NH4(+)  (intracellular)

6. CTP aminohydrolase (MNXR1476_i), EC 3.5.4.13
   H(+) + H2O + CTP(3-) ⇌ UTP (3-) + NH4(+)  (intracellular)
   Genes: ROD_22011

7. UTP:ammonia ligase (ADP-forming) (MNXR1317_i), EC 6.3.4.2
   2 H(+) + CTP(3-) + ADP + phosphate ⇌ UTP (3-) + NH4(+) + ATP  (intracellular)
   Genes: ROD_30341

8. Cytidine aminohydrolase (MNXR1374_i), EC 3.5.4.5
   H(+) + H2O + cytidine ⇌ NH4(+) + uridine  (intracellular)
   Genes: ROD_22711 or MetaCyc_GJIG_2297_MONOMER

9. Cytosine aminohydrolase (MNXR1306_i), EC 3.5.4.1
   H(+) + H2O + cytosine ⇌ NH4(+) + uracil  (intracellular)
   Genes: ROD_46021 or MetaCyc_GJIG_4654_MONOMER

10. dCTP aminohydrolase (MNXR1475_i), EC 3.5.4.13, 3.5.4.14
   H(+) + H2O + dCTP(3-) ⇌ NH4(+) + dUTP(3-)  (intracellular)
   Genes: ROD_22011 or MetaCyc_GJIG_2225_MONOMER

11. dUTP:uridine 5'-phosphotransferase (MNXR59355_i), EC 2.7.1.48
   2 H(+) + dUDP + UMP(2-) ⇌ uridine + dUTP(3-)  (intracellular)
   Genes: ROD_22021

12. dUTP:cytidine 5'-phosphotransferase (MNXR59360_i), EC 2.7.1.48
   2 H(+) + CMP + dUDP ⇌ cytidine + dUTP(3-)  (intracellular)
   Genes: ROD_22021

13. ATP:cytidine 5'-phosphotransferase (MNXR1376_i), EC 2.7.1.-, 2.7.1.48, 2.7.1.76
   H(+) + CMP + ADP ⇌ ATP + cytidine  (intracellular)
   Genes: ROD_22021

14. UTP:cytidine 5'-phosphotransferase (MNXR59163_i), EC 2.7.1.48
   2 H(+) + UDP + CMP ⇌ UTP (3-) + cytidine  (intracellular)
   Genes: ROD_22021

15. GTP:cytidine 5'-phosphotransferase (MNXR55181_i), EC 2.7.1.-, 2.7.1.48
   H(+) + cytidine + GTP ⇌ H(+) + GDP(2-) + CMP  (intracellular)
   Genes: ROD_22021

16. GTP:uridine 5'-phosphotransferase (MNXR56043_i), EC 2.7.1.48
   H(+) + uridine + GTP ⇌ H(+) + GDP(2-) + UMP(2-)  (intracellular)
   Genes: ROD_22021 or MetaCyc_GJIG_2226_MONOMER

17. ATP:uridine 5'-phosphotransferase (MNXR5306_i), EC 2.7.1.48
   H(+) + ADP + UMP(2-) ⇌ uridine + ATP  (intracellular)
   Genes: ROD_22021 or MetaCyc_GJIG_2226_MONOMER

18. UTP:uridine 5'-phosphotransferase (MNXR59210_i), EC 2.7.1.48
   2 H(+) + UDP + UMP(2-) ⇌ UTP (3-) + uridine  (intracellular)
   Genes: ROD_22021

19. ITP:uridine 5'-phosphotransferase (MNXR56044_i), EC 2.7.1.48
   2 H(+) + UMP(2-) + IDP ⇌ uridine + ITP(3-)  (intracellular)
   Genes: ROD_22021

20. ITP:cytidine 5'-phosphotransferase (MNXR59209_i), EC 2.7.1.48
   2 H(+) + CMP + IDP ⇌ cytidine + ITP(3-)  (intracellular)
   Genes: ROD_22021

21. dATP:cytidine 5'-phosphotransferase (MNXR59265_i), EC 2.7.1.48
   H(+) + CMP + dADP ⇌ dATP + cytidine  (intracellular)
   Genes: ROD_22021

22. dGTP:cytidine 5'-phosphotransferase (MNXR59318_i), EC 2.7.1.48
   2 H(+) + CMP + dGDP ⇌ cytidine + dGTP(3-)  (intracellular)
   Genes: ROD_22021

23. dTTP:cytidine 5'-phosphotransferase (MNXR59319_i), EC 2.7.1.48
   2 H(+) + dTDP + CMP ⇌ cytidine + dTTP(3-)  (intracellular)
   Genes: ROD_22021

24. dCTP:cytidine 5'-phosphotransferase (MNXR59359_i), EC 2.7.1.48
   2 H(+) + CMP + dCDP ⇌ cytidine + dCTP(3-)  (intracellular)
   Genes: ROD_22021

25. Cytidine-5'-monophosphate phosphohydrolase (MNXR3877_i), EC 3.1.3.1, 3.1.3.2, 3.1.3.5
   H2O + CMP ⇌ cytidine + phosphate  (intracellular)
   Genes: ROD_05381 or ROD_26931 or ROD_30651 or ROD_48751

26. dCTP:uridine 5'-phosphotransferase (MNXR59354_i), EC 2.7.1.48
   2 H(+) + dCDP + UMP(2-) ⇌ uridine + dCTP(3-)  (intracellular)
   Genes: ROD_22021

27. 2'-Deoxyuridine 5'-triphosphate:oxydized-thioredoxin 2'-oxidoreductase (MNXR4649_i), EC 1.17.4.2
   thioredoxin + CTP(3-) ⇌ thioredoxin disulfide + H2O + dCTP(3-)  (intracellular)
   Genes: ROD_33091

28. ATP:dCDP phosphotransferase (MNXR55764_i), EC 2.7.4.6
   H(+) + ATP + dCDP ⇌ dCTP(3-) + ADP  (intracellular)
   Genes: ROD_24611 or MetaCyc_GJIG_2487_MONOMER

29. Deoxycytidine triphosphate:DNA deoxynucleotidyltransferase (DNA-directed) (MNXR14584_i), EC 2.7.7.7
   diphosphate(3-) + DNA ⇌ dCTP(3-) + DNA  (intracellular)
   Genes: ROD_01871 or ROD_02201 or ROD_05281 or ROD_06601 or ROD_11611 or ROD_18811 or ROD_33251 or ROD_38971 or ROD_40261 or ROD_48731

30. deoxythymidine triphosphate:DNA deoxynucleotidyltransferase (DNA-directed) (MNXR14585_i), EC 2.7.7.7
   diphosphate(3-) + DNA ⇌ dTTP(3-) + DNA  (intracellular)
   Genes: ROD_01871 or ROD_02201 or ROD_05281 or ROD_06601 or ROD_11611 or ROD_18811 or ROD_33251 or ROD_38971 or ROD_40261 or ROD_48731

31. dTTP:uridine 5'-phosphotransferase (MNXR59320_i), EC 2.7.1.48
   2 H(+) + dTDP + UMP(2-) ⇌ uridine + dTTP(3-)  (intracellular)
   Genes: ROD_22021

32. ATP:dTDP phosphotransferase (MNXR55761_i), EC 2.7.4.6
   H(+) + dTDP + ATP ⇌ dTTP(3-) + ADP  (intracellular)
   Genes: ROD_24611 or MetaCyc_GJIG_2487_MONOMER

33. dATP:uridine 5'-phosphotransferase (MNXR59266_i), EC 2.7.1.48
   H(+) + dADP + UMP(2-) ⇌ dATP + uridine  (intracellular)
   Genes: ROD_22021

34. dGTP:uridine 5'-phosphotransferase (MNXR59295_i), EC 2.7.1.48
   2 H(+) + dGDP + UMP(2-) ⇌ uridine + dGTP(3-)  (intracellular)
   Genes: ROD_22021

35. Uridine 5'-monophosphate phosphohydrolase (MNXR3875_i), EC 3.1.3.1, 3.1.3.2, 3.1.3.25, 3.1.3.31, 3.1.3.5, 3.1.4.16
   H2O + UMP(2-) ⇌ uridine + phosphate  (intracellular)
   Genes: ROD_05381 or ROD_26931 or ROD_30651 or ROD_48751

36. Uridine:phosphate alpha-D-ribosyltransferase (MNXR4548_i), EC 2.4.2.2, 2.4.2.3
   uridine + phosphate ⇌ uracil + alpha-D-ribose 1-phosphate(2-)  (intracellular)
   Genes: ROD_39231 or MetaCyc_GJIG_3963_MONOMER

37. deoxyuridine:orthophosphate 2-deoxy-D-ribosyltransferase (MNXR1813_i), EC 2.4.2.1, 2.4.2.2, 2.4.2.23, 2.4.2.4
   2'-deoxyuridine + phosphate ⇌ uracil + 2-deoxy-alpha-D-ribose 1-phosphate(2-)  (intracellular)
   Genes: ROD_49071 or ROD_49051 or MetaCyc_GJIG_4954_MONOMER

38. thymidine:phosphate deoxy-alpha-D-ribosyltransferase (MNXR5093_i), EC 2.4.2.2, 2.4.2.4
   thymidine + phosphate ⇌ thymine + 2-deoxy-alpha-D-ribose 1-phosphate(2-)  (intracellular)
   Genes: ROD_49051 or MetaCyc_GJIG_4954_MONOMER

39. 5-Methylcytosine aminohydrolase (MNXR9867_i), EC 3.5.4.1
   H(+) + H2O + 5-methylcytosine ⇌ NH4(+) + thymine  (intracellular)
   Genes: ROD_46021

40. Deoxycytidine aminohydrolase (MNXR1478_i), EC 3.5.4.14, 3.5.4.5
   H(+) + H2O + 2'-deoxycytidine ⇌ NH4(+) + 2'-deoxyuridine  (intracellular)
   Genes: ROD_22711 or MetaCyc_GJIG_2297_MONOMER

41. ATP:deoxyuridine 5'-phosphotransferase (MNXR1812_i), EC 2.7.1.21, 2.7.1.76
   H(+) + dUMP + ADP ⇌ ATP + 2'-deoxyuridine  (intracellular)
   Genes: ROD_17691 or MetaCyc_GJIG_1784_MONOMER

42. 5,6-Dihydrothymine:NADP+ oxidoreductase (MNXR1811_i), EC 1.3.1.2
   H(+) + thymine + NADPH ⇌ NADP(+) + 5,6-dihydrothymine  (intracellular)

43. 5,6-Dihydrothymine amidohydrolase (MNXR55230_i), EC 3.5.2.2
   H2O + 5,6-dihydrothymine ⇌ H(+) + 3-ureido-isobutyrate  (intracellular)
   Genes: ROD_34001 or MetaCyc_GJIG_3426_MONOMER

44. NADPH:oxidized-thioredoxin oxidoreductase (MNXR5117_i), EC 1.6.4.5, 1.8.1.9
   H(+) + thioredoxin disulfide + NADPH ⇌ thioredoxin + NADP(+)  (intracellular)
   Genes: ROD_09521 or MetaCyc_GJIG_978_MONOMER

45. 3-hydroxypropionate:NADP+ oxidoreductase (MNXR8993_i), EC 1.1.1.-, 1.1.1.298
   H(+) + 3-oxopropanoate + NADPH ⇌ NADP(+) + 3-hydroxypropanoate  (intracellular)
   Genes: ROD_14881

46. 5,6-Dihydrouracil:NADP+ oxidoreductase (MNXR1810_i), EC 1.3.1.1, 1.3.1.2
   H(+) + uracil + NADPH ⇌ NADP(+) + 5,6-dihydrouracil  (intracellular)

47. 5,6-Dihydrouracil amidohydrolase (MNXR1580_i), EC 3.5.2.2
   H2O + 5,6-dihydrouracil ⇌ H(+) + N-carbamoyl-beta-alaninate  (intracellular)
   Genes: ROD_34001 or MetaCyc_GJIG_3426_MONOMER

48. 2'-Deoxyuridine 5'-diphosphate:oxidized-thioredoxin 2'-oxidoreductase (MNXR55892_i), EC 1.17.4.1
   thioredoxin + UDP ⇌ thioredoxin disulfide + H2O + dUDP  (intracellular)
   Genes: ROD_23551 or ROD_23561 or ROD_31321 or ROD_31331 or MetaCyc_GJIG_2381_MONOMER or MetaCyc_GJIG_2382_MONOMER or MetaCyc_GJIG_3169_MONOMER or MetaCyc_GJIG_3170_MONOMER

49. ATP:dUDP phosphotransferase (MNXR55763_i), EC 2.7.4.6
   H(+) + ATP + dUDP ⇌ dUTP(3-) + ADP  (intracellular)
   Genes: ROD_24611

50. 2'-Deoxyuridine 5'-triphosphate:oxydized-thioredoxin 2'-oxidoreductase (MNXR4651_i), EC 1.17.4.2
   thioredoxin disulfide + H2O + dUTP(3-) ⇌ UTP (3-) + thioredoxin  (intracellular)
   Genes: ROD_33091

51. 2'-Deoxycytidine diphosphate:oxidized-thioredoxin 2'-oxidoreductase (MNXR55890_i), EC 1.17.4.1
   thioredoxin + CDP ⇌ thioredoxin disulfide + H2O + dCDP  (intracellular)
   Genes: ROD_23551 or ROD_23561 or ROD_31321 or ROD_31331

52. ATP:dCMP phosphotransferase (MNXR55188_i), EC 2.7.4.14, 2.7.4.25, 2.7.4.-
   dCDP + ADP ⇌ dCMP(2-) + ATP  (intracellular)
   Genes: ROD_09781 or MetaCyc_GJIG_1004_MONOMER

53. 2'-Deoxycytidine 5'-monophosphate phosphohydrolase (MNXR3876_i), EC 3.1.3.-, 3.1.3.5
   H2O + dCMP(2-) ⇌ 2'-deoxycytidine + phosphate  (intracellular)
   Genes: ROD_05381 or ROD_26931 or ROD_30651 or ROD_48751

54. dCDP nucleotidohydrolase (MNXR55753_i), EC 3.6.1.12, 3.6.1.15, 3.6.1.19, 3.6.1.6, 3.6.1.9
   H2O + dCDP ⇌ H(+) + dCMP(2-) + phosphate  (intracellular)
   Genes: ROD_09781

55. UTP:RNA uridylyltransferase (MNXR59158_i), EC 2.7.7.48, 2.7.7.52, 2.7.7.6
   diphosphate(3-) + A 3'-phosphopolynucleotide ⇌ UTP (3-) + A 3'-phosphopolynucleotide  (intracellular)
   Genes: ROD_37641 or ROD_37651 or ROD_41671 or ROD_45261

56. polyribonucleotide:phosphate uridylyltransferase (MNXR59153_i), EC 2.7.7.8
   UDP + A 3'-phosphopolynucleotide ⇌ A 3'-phosphopolynucleotide + phosphate  (intracellular)
   Genes: ROD_46681

57. CTP:RNA cytidylyltransferase (DNA-directed) (MNXR59157_i), EC 2.7.7.48, 2.7.7.6
   A 3'-phosphopolynucleotide + CTP(3-) ⇌ diphosphate(3-) + A 3'-phosphopolynucleotide  (intracellular)
   Genes: ROD_37641 or ROD_37651 or ROD_41671 or ROD_45261

58. polyribonucleotide:phosphate cytidylyltransferase (MNXR59155_i), EC 2.7.7.8
   CDP + A 3'-phosphopolynucleotide ⇌ A 3'-phosphopolynucleotide + phosphate  (intracellular)
   Genes: ROD_46681

59. dUTP nucleotidohydrolase (MNXR1816_i), EC 3.6.1.19, 3.6.1.23
   H2O + dUTP(3-) ⇌ H(+) + diphosphate(3-) + dUMP  (intracellular)
   Genes: ROD_41751 or ROD_50321 or MetaCyc_GJIG_4220_MONOMER

60. ATP:dUMP phosphotransferase (MNXR56041_i), EC 2.7.4.14, 2.7.4.22, 2.7.4.25, 2.7.4.4, 2.7.4.9, 2.7.4.-
   dUDP + ADP ⇌ dUMP + ATP  (intracellular)
   Genes: ROD_11601

61. 5,10-Methylenetetrahydrofolate:dUMP C-methyltransferase (MNXR5095_i), EC 2.1.1.45
   (6R)-5,10-methylenetetrahydrofolate + dUMP ⇌ dTMP + dihydrofolate(2-)  (intracellular)
   Genes: ROD_28691 or MetaCyc_GJIG_2910_MONOMER

62. ATP:dTMP phosphotransferase (MNXR55303_i), EC 2.7.4.12, 2.7.4.9
   dTDP + ADP ⇌ dTMP + ATP  (intracellular)
   Genes: ROD_11601 or MetaCyc_GJIG_1176_MONOMER

63. Thymidylate 5'-phosphohydrolase (MNXR3878_i), EC 3.1.3.35, 3.1.3.5
   H2O + dTMP ⇌ thymidine + phosphate  (intracellular)
   Genes: ROD_05381 or ROD_26931 or ROD_30651 or ROD_48751

64. ATP:thymidine 5'-phosphotransferase (MNXR5091_i), EC 2.7.1.21
   H(+) + dTMP + ADP ⇌ ATP + thymidine  (intracellular)
   Genes: ROD_17691 or MetaCyc_GJIG_1784_MONOMER

65. Uridine triphosphate pyrophosphohydrolase (MNXR3903_i), EC 3.1.3.31, 3.1.4.1, 3.6.1.19, 3.6.1.23, 3.6.1.8, 3.6.1.9
   H(+) + diphosphate(3-) + UMP(2-) ⇌ UTP (3-) + H2O  (intracellular)
   Genes: ROD_30331 or ROD_50321

66. ATP:UDP phosphotransferase (MNXR55759_i), EC 2.7.4.6
   H(+) + UDP + ATP ⇌ UTP (3-) + ADP  (intracellular)
   Genes: ROD_24611 or MetaCyc_GJIG_2487_MONOMER

67. UTP:L-glutamine amido-ligase (ADP-forming) (MNXR32700_i), EC 6.3.4.2
   2 H(+) + CTP(3-) + ADP + L-glutamate + phosphate ⇌ UTP (3-) + H2O + ATP + L-glutamine zwitterion  (intracellular)
   Genes: ROD_30341 or MetaCyc_GJIG_3068_MONOMER

68. hydrogen-carbonate:L-glutamine amido-ligase (ADP-forming, carbamate-phosphorylating) (MNXR33037_i), EC 6.3.5.5
   H2O + 2 ATP + L-glutamine zwitterion + bicarbonate ⇌ 2 H(+) + carbamoyl phosphate(2-) + 2 ADP + L-glutamate + phosphate  (intracellular)
   Genes: ROD_00351 or ROD_00361 or MetaCyc_GJIG_40_MONOMER or MetaCyc_GJIG_41_MONOMER

69. carbamoyl-phosphate:L-aspartate carbamoyltransferase (MNXR856_i), EC 2.1.3.2
   H(+) + N-carbamoyl-L-aspartate(2-) + phosphate ⇌ carbamoyl phosphate(2-) + L-aspartate(1-)  (intracellular)
   Genes: ROD_33151 or ROD_33161 or MetaCyc_GJIG_3345_MONOMER or MetaCyc_GJIG_3429_MONOMER or MetaCyc_GJIG_3346_MONOMER

70. CTP diphosphohydrolase (diphosphate-forming) (MNXR3899_i), EC 3.6.1.-, 3.6.1.19, 3.6.1.8
   H2O + CTP(3-) ⇌ H(+) + diphosphate(3-) + CMP  (intracellular)
   Genes: ROD_30331

71. uracil hydro-lyase (adding D-ribose 5-phosphate;pseudouridine-5'-phosphate-forming) (MNXR56054_i), EC 3.2.-.-, 4.2.1.70
   H2O + pseudouridine 5'-phosphate(2-) ⇌ uracil + D-ribose 5-phosphate  (intracellular)
   Genes: ROD_22921 or MetaCyc_GJIG_2760_MONOMER

72. UDP-glucose glucophosphohydrolase (MNXR39729_i), EC 3.6.1.45, 3.6.1.8, 3.6.1.9
   H2O + UDP-D-glucose(2-) ⇌ 2 H(+) + UMP(2-) + alpha-D-glucose 1-phosphate(2-)  (intracellular)
   Genes: ROD_30331

73. (S)-dihydroorotate:fumarate oxidoreductase (MNXR9364_i), EC 1.3.98.1
   orotate + succinate(2-) ⇌ (S)-dihydroorotate + fumarate(2-)  (intracellular)
   Genes: ROD_10071 or MetaCyc_GJIG_1033_MONOMER

74. (S)-dihydroorotate amidohydrolase (MNXR1576_i), EC 3.5.2.3
   H2O + (S)-dihydroorotate ⇌ H(+) + N-carbamoyl-L-aspartate(2-)  (intracellular)
   Genes: ROD_11221 or ROD_33041 or MetaCyc_GJIG_1141_MONOMER

75. (S)-dihydroorotate:quinone oxidoreductase (MNXR59294_i), EC 1.3.5.2
   orotate + a quinol ⇌ a quinone + (S)-dihydroorotate  (intracellular)
   Genes: ROD_10071

76. (S)-dihydroorotate:NAD+ oxidoreductase (MNXR5700_i), EC 1.3.1.14, 1.3.3.2, 1.3.99.11
   H(+) + NADH(2-) + orotate ⇌ (S)-dihydroorotate + NAD(+)  (intracellular)
   Genes: ROD_10071

77. ATP:pseudouridine 5'-phosphotransferase (MNXR8046_i), EC 2.7.1.83
   H(+) + pseudouridine 5'-phosphate(2-) + ADP ⇌ ATP + pseudouridine  (intracellular)
   Genes: ROD_22901 or ROD_22931

78. 2',3'-Cyclic UMP 3'-nucleotidohydrolase (MNXR34_i), EC 3.1.4.16
   H2O + 2',3'-cyclic UMP ⇌ H(+) + 3'-UMP  (intracellular)
   Genes: ROD_32681

79. 2',3'-Cyclic CMP 3'-nucleotidohydrolase (MNXR35_i), EC 3.1.4.16
   H2O + 2',3'-cyclic CMP ⇌ H(+) + 3'-CMP  (intracellular)
   Genes: ROD_32681

80. ATP:CDP phosphotransferase (MNXR55760_i), EC 2.7.4.3, 2.7.4.6
   H(+) + CDP + ATP ⇌ CTP(3-) + ADP  (intracellular)
   Genes: ROD_24611 or MetaCyc_GJIG_2487_MONOMER

81. CTP phosphohydrolase (MNXR55788_i), EC 3.1.3.2, 3.1.3.8, 3.1.4.16, 3.1.4.37, 3.6.1.15, 3.6.1.28, 3.6.1.3, 3.6.1.5, 3.6.1.6, 3.6.1.9, 3.6.3.44, 3.6.4.1, 3.6.4.12, 3.6.4.13, 3.6.4.2, 3.6.4.8, 3.6.4.9
   H2O + CTP(3-) ⇌ H(+) + CDP + phosphate  (intracellular)

82. ATP:CMP phosphotransferase (MNXR55182_i), EC 2.7.4.14, 2.7.4.25, 2.7.4.3
   CDP + ADP ⇌ ATP + CMP  (intracellular)
   Genes: ROD_09781 or MetaCyc_GJIG_1004_MONOMER